1502.338 (emmamglass/Bacterial_Pathogens_GENRE_Database): Transport
Organism: Clostridium perfringens
42 reactions.
The model file names no subsystems; reactions are grouped by the subsystem or pathway that their identifiers have in BiGG, VMH, KEGG or MetaCyc, so a group may be only a fragment of its pathway.

1. ATP phosphohydrolase (polar-amino-acid-importing)
   LL-2,6-Diaminopimelate [extracellular] + H2O [cytosol] + ATP [cytosol] → ADP [cytosol] + Phosphate [cytosol] + H+ [cytosol] + LL-2,6-Diaminopimelate [cytosol]

2. Tetrathionate Reductase
   Tetrathionate [extracellular] + methymenaquinol 7 [extracellular] ⇌ methylmenaquinone 7 [cytosol] + 2 H2S2O3 [cytosol]

3. Tetrathionate Reductase
   2 H+ [extracellular] + Tetrathionate [extracellular] + mql7 [extracellular] ⇌ 2 H+ [cytosol] + 2 H2S2O3 [cytosol] + Menaquinone 7 [cytosol]

4. Fe (III) Reductase (menaquinone 7: 2H per 2 e-)
   mql7 [extracellular] + 2 fe3 [extracellular] ⇌ Menaquinone 7 [cytosol] + 2 H+ [cytosol] + 2 Fe2+ [cytosol]

5. Manganese oxide reductase
   Manganese(IV) oxide [extracellular] + 2 H+ [extracellular] + mql7 [extracellular] ⇌ 2 H2O [cytosol] + Mn2+ [cytosol] + Menaquinone 7 [cytosol]

6. Manganese oxide reductase
   Manganese(IV) oxide [extracellular] + 2 H+ [extracellular] + methymenaquinol 7 [extracellular] ⇌ 2 H2O [cytosol] + Mn2+ [cytosol] + methylmenaquinone 7 [cytosol]

7. manganese transport in via proton symport, EC 2.A.55.-.-
   Mn2+ [extracellular] + H+ [extracellular] ⇌ Mn2+ [cytosol] + H+ [cytosol]

8. Nitrite Reductase, EC 1.7.2.2
   H+ [extracellular] + Nitrite [extracellular] + 3 methymenaquinol 7 [extracellular] ⇌ 2 H2O [cytosol] + NH3 [cytosol] + 3 methylmenaquinone 7 [cytosol]

9. Co(III) Reductase: S. oneidensis
   2 Co3+ [extracellular] + mql7 [extracellular] ⇌ 2 H+ [cytosol] + 2 Co2+ [cytosol] + Menaquinone 7 [cytosol]

10. Rxnbwi-115367.Ce
   Co2+ [extracellular] + H2O [extracellular] + ATP [cytosol] ⇌ ADP [cytosol] + Phosphate [cytosol] + H+ [cytosol] + Co2+ [cytosol]

11. Nitrite Reductase, EC 1.7.2.2
   Nitrite [extracellular] + H+ [extracellular] + 3 mql7 [extracellular] ⇌ 2 H2O [cytosol] + NH3 [cytosol] + 3 Menaquinone 7 [cytosol]

12. electrogenic potassium:proton antiport
   2 H+ [extracellular] + K+ [extracellular] ⇌ 2 H+ [cytosol] + K+ [cytosol]

13. Intracellular_FADH2_transport
   FADH2 [extracellular] ⇌ FADH2 [cytosol]

14. calcium transport in/out via proton antiporter, EC 2.A.19.-.-
   Ca2+ [extracellular] + H+ [extracellular] ⇌ Ca2+ [cytosol] + H+ [cytosol]

15. rxn11316
   3-Methyl-2-oxobutanoate [extracellular] ⇌ 3-Methyl-2-oxobutanoate [cytosol]

16. thiamin diphosphate transport
   TPP [extracellular] ⇌ TPP [cytosol]

17. Light_rxn_1
   2 NADPH [cytosol] + O2 [cytosol] + 14 H+ [cytosol] → 2 H2O [extracellular] + 2 NADP [cytosol] + 12 H+ [extracellular]

18. Transport of dethiobiotin, mitochondrial
   Dethiobiotin [extracellular] ⇌ Dethiobiotin [cytosol]

19. magnesium (Mg+2) transport in/out via proton antiport (periplasm)
   2 H+ [extracellular] + Mg [extracellular] ⇌ 2 H+ [cytosol] + Mg [cytosol]

20. 3Mop Reversible Trasport
   3MOP [extracellular] ⇌ 3MOP [cytosol]

21. Cotransport of L-serine and H+
   2 L-Serine [extracellular] + 2 H+ [extracellular] ⇌ 2 L-Serine [cytosol] + 2 H+ [cytosol]

22. Cotransport of L-methionine and H+
   2 L-Methionine [extracellular] + 2 H+ [extracellular] ⇌ 2 L-Methionine [cytosol] + 2 H+ [cytosol]

23. Cotransport of L-histidine and H+
   2 H+ [extracellular] + 2 L-Histidine [extracellular] ⇌ 2 H+ [cytosol] + 2 L-Histidine [cytosol]

24. Cotransport of L-leucine and H+
   2 H+ [extracellular] + 2 L-Leucine [extracellular] ⇌ 2 H+ [cytosol] + 2 L-Leucine [cytosol]

25. sodium independent glutamine/arginine exchange
   L-Arginine [extracellular] + L-Glutamine [extracellular] ⇌ L-Arginine [cytosol] + L-Glutamine [cytosol]

26. Cotransport of L-phenylalanine and H+
   2 L-Phenylalanine [extracellular] + 2 H+ [extracellular] ⇌ 2 L-Phenylalanine [cytosol] + 2 H+ [cytosol]

27. Chloride/Proton Antiport
   2 Cl- [extracellular] + H+ [extracellular] ⇌ H+ [cytosol] + 2 Cl- [cytosol]

28. L-threonine  via sodium symport (periplasm)
   L-Threonine [extracellular] + Na+ [extracellular] ⇌ L-Threonine [cytosol] + Na+ [cytosol]

29. L-Valine Transport In Via Sodium Symport
   L-Valine [extracellular] + Na+ [extracellular] ⇌ L-Valine [cytosol] + Na+ [cytosol]

30. tryptophan uptake
   L-Tryptophan [extracellular] ⇌ L-Tryptophan [cytosol]

31. aspartate-glutamate peroxisomal shuttle
   L-Glutamate [extracellular] + L-Aspartate [extracellular] ⇌ L-Glutamate [cytosol] + L-Aspartate [cytosol]

32. Ferric Iron Updtake (Oxidizing), Plasma Membrane
   O2 [extracellular] + 4 H+ [extracellular] + 4 Fe2+ [extracellular] ⇌ 2 H2O [cytosol] + 4 fe3 [cytosol]

33. Cotransport of L-alanine and H+
   2 L-Alanine [extracellular] + 2 H+ [extracellular] ⇌ 2 L-Alanine [cytosol] + 2 H+ [cytosol]

34. L-tyrosine reversible transport via proton symport (periplasm), EC 2.A.3.1.-
   H+ [extracellular] + L-Tyrosine [extracellular] ⇌ H+ [cytosol] + L-Tyrosine [cytosol]

35. Trans-Rxnavi-26568.Ce
   O2 [extracellular] ⇌ O2 [cytosol]

36. Cotransport of L-cysteine and H+
   2 H+ [extracellular] + 2 L-Cysteine [extracellular] ⇌ 2 H+ [cytosol] + 2 L-Cysteine [cytosol]

37. Na+/Proline-L Symporter
   L-Proline [extracellular] + Na+ [extracellular] ⇌ L-Proline [cytosol] + Na+ [cytosol]

38. L-Isoleucine Transport In Via Sodium Symport
   L-Isoleucine [extracellular] + Na+ [extracellular] ⇌ L-Isoleucine [cytosol] + Na+ [cytosol]

39. Nitrite Transport In Via Proton Symport, Reversible
   Nitrite [extracellular] + H+ [extracellular] ⇌ H+ [cytosol] + Nitrite [cytosol]

40. Trans-Rxnbwi-115362.Ce.Maizeexp.Asn_Asn
   L-Asparagine [extracellular] ⇌ L-Asparagine [cytosol]

41. Cotransport of L-glycine and H+
   2 Glycine [extracellular] + 2 H+ [extracellular] ⇌ 2 Glycine [cytosol] + 2 H+ [cytosol]

42. L-lysine transport via diffusion (extracellular to periplasm)
   L-Lysine [extracellular] ⇌ L-Lysine [cytosol]